A KEGG organism pathway
Organism: Micavibrio aeruginosavorus EPB (Prokaryotes > Bacteria > Bdellovibrionota > Micavibrio)
Projected from a reference pathway through KEGG orthologs, so not all of it need apply to this organism.
Only part of this genome's gene assignments is listed here.

[Reactions]
- dTDP-glucose => dTDP-4-oxo-6-deoxy-D-glucose. dTDP-glucose <=> dTDP-4-oxo-6-deoxy-D-glucose + H2O (R06513, EC 4.2.1.46). Catalysed by dTDP-glucose 4,6-dehydratase: A11S_953.

Name of this pathway: Polyketide sugar unit biosynthesis - Micavibrio aeruginosavorus EPB
KEGG pathway man00523
Class: Metabolism > Metabolism of terpenoids and polyketides
